Reactions with no subsystem in Komagataella phaffii GS115 (part 108 of 128)
Subsystem of modelPP_SOD (edkerk/pcSecYeastSpecies), a genome-scale metabolic model of Komagataella phaffii GS115. It holds 18082 reactions and 849 genes.

16101. r_PAS_chr4_0511_peptide_translation
   1758 H2O + 879 ATP + 879 GTP + 10 L-Tyrosyl-tRNA(Tyr) + 48 L-Alanyl-tRNA(Ala) + 17 L-Arginyl-tRNA(Arg) + 25 L-Asparaginyl-tRNA(Asn) + 6 L-Cysteinyl-tRNA(Cys) + 15 L-Glutaminyl-tRNA(Gln) + 50 Glycyl-tRNA(Gly) + 9 L-Histidyl-tRNA(His) + 27 L-Isoleucyl-tRNA(Ile) + 35 L-Leucyl-tRNA(Leu) + 19 L-Lysine-tRNA (Lys) + 9 L-Methionyl-tRNA (Met) + 21 L-Phenylalanyl-tRNA(Phe) + 19 L-Prolyl-tRNA(Pro) + 37 L-Seryl-tRNA(Ser) + 22 L-Threonyl-tRNA(Thr) + 4 L-Tryptophanyl-tRNA(Trp) + 23 L-Valyl-tRNA(Val) + 22 L-Aspartyl-tRNA(Asp) + 21 L-Glutamyl-tRNA(Glu) → 1758 H+ + 1758 Phosphate + 879 ADP + 879 GDP + 10 tRNA(Tyr) + 48 tRNA(Ala) + 17 tRNA(Arg) + 25 tRNA(Asn) + 6 tRNA(Cys) + 15 tRNA(Gln) + 50 tRNA(Gly) + 9 tRNA(His) + 27 tRNA(Ile) + 35 tRNA(Leu) + 19 tRNA(Lys) + 9 tRNA(Met) + 21 tRNA(Phe) + 19 tRNA(Pro) + 37 tRNA(Ser) + 22 tRNA(Thr) + 4 tRNA(Trp) + 23 tRNA(Val) + 22 tRNA(Asp) + 21 tRNA (Glu) + PAS_chr4_0511_peptide  (cytoplasm)

16102. r_PAS_chr4_0514_peptide_translation
   2082 H2O + 1041 ATP + 1041 GTP + 22 L-Tyrosyl-tRNA(Tyr) + 52 L-Alanyl-tRNA(Ala) + 15 L-Arginyl-tRNA(Arg) + 22 L-Asparaginyl-tRNA(Asn) + 13 L-Cysteinyl-tRNA(Cys) + 9 L-Glutaminyl-tRNA(Gln) + 50 Glycyl-tRNA(Gly) + 6 L-Histidyl-tRNA(His) + 35 L-Isoleucyl-tRNA(Ile) + 42 L-Leucyl-tRNA(Leu) + 17 L-Lysine-tRNA (Lys) + 20 L-Methionyl-tRNA (Met) + 45 L-Phenylalanyl-tRNA(Phe) + 14 L-Prolyl-tRNA(Pro) + 34 L-Seryl-tRNA(Ser) + 32 L-Threonyl-tRNA(Thr) + 15 L-Tryptophanyl-tRNA(Trp) + 41 L-Valyl-tRNA(Val) + 17 L-Aspartyl-tRNA(Asp) + 19 L-Glutamyl-tRNA(Glu) → 2082 H+ + 2082 Phosphate + 1041 ADP + 1041 GDP + 22 tRNA(Tyr) + 52 tRNA(Ala) + 15 tRNA(Arg) + 22 tRNA(Asn) + 13 tRNA(Cys) + 9 tRNA(Gln) + 50 tRNA(Gly) + 6 tRNA(His) + 35 tRNA(Ile) + 42 tRNA(Leu) + 17 tRNA(Lys) + 20 tRNA(Met) + 45 tRNA(Phe) + 14 tRNA(Pro) + 34 tRNA(Ser) + 32 tRNA(Thr) + 15 tRNA(Trp) + 41 tRNA(Val) + 17 tRNA(Asp) + 19 tRNA (Glu) + PAS_chr4_0514_peptide  (cytoplasm)

16103. r_PAS_chr4_0522_peptide_translation
   1622 H2O + 811 ATP + 811 GTP + 17 L-Tyrosyl-tRNA(Tyr) + 31 L-Alanyl-tRNA(Ala) + 11 L-Arginyl-tRNA(Arg) + 19 L-Asparaginyl-tRNA(Asn) + 3 L-Cysteinyl-tRNA(Cys) + 17 L-Glutaminyl-tRNA(Gln) + 23 Glycyl-tRNA(Gly) + 7 L-Histidyl-tRNA(His) + 19 L-Isoleucyl-tRNA(Ile) + 40 L-Leucyl-tRNA(Leu) + 42 L-Lysine-tRNA (Lys) + 9 L-Methionyl-tRNA (Met) + 15 L-Phenylalanyl-tRNA(Phe) + 27 L-Prolyl-tRNA(Pro) + 22 L-Seryl-tRNA(Ser) + 17 L-Threonyl-tRNA(Thr) + L-Tryptophanyl-tRNA(Trp) + 31 L-Valyl-tRNA(Val) + 20 L-Aspartyl-tRNA(Asp) + 34 L-Glutamyl-tRNA(Glu) → 1622 H+ + 1622 Phosphate + 811 ADP + 811 GDP + 17 tRNA(Tyr) + 31 tRNA(Ala) + 11 tRNA(Arg) + 19 tRNA(Asn) + 3 tRNA(Cys) + 17 tRNA(Gln) + 23 tRNA(Gly) + 7 tRNA(His) + 19 tRNA(Ile) + 40 tRNA(Leu) + 42 tRNA(Lys) + 9 tRNA(Met) + 15 tRNA(Phe) + 27 tRNA(Pro) + 22 tRNA(Ser) + 17 tRNA(Thr) + tRNA(Trp) + 31 tRNA(Val) + 20 tRNA(Asp) + 34 tRNA (Glu) + PAS_chr4_0522_peptide  (cytoplasm)

16104. r_PAS_chr4_0535_peptide_translation
   494 H2O + 247 ATP + 247 GTP + 6 L-Tyrosyl-tRNA(Tyr) + 5 L-Alanyl-tRNA(Ala) + 10 L-Arginyl-tRNA(Arg) + 8 L-Asparaginyl-tRNA(Asn) + L-Cysteinyl-tRNA(Cys) + 12 L-Glutaminyl-tRNA(Gln) + 3 Glycyl-tRNA(Gly) + 3 L-Histidyl-tRNA(His) + 4 L-Isoleucyl-tRNA(Ile) + 10 L-Leucyl-tRNA(Leu) + 10 L-Lysine-tRNA (Lys) + 6 L-Methionyl-tRNA (Met) + 9 L-Phenylalanyl-tRNA(Phe) + 3 L-Prolyl-tRNA(Pro) + 5 L-Seryl-tRNA(Ser) + 7 L-Threonyl-tRNA(Thr) + L-Tryptophanyl-tRNA(Trp) + 9 L-Valyl-tRNA(Val) + 5 L-Aspartyl-tRNA(Asp) + 6 L-Glutamyl-tRNA(Glu) → 494 H+ + 494 Phosphate + 247 ADP + 247 GDP + 6 tRNA(Tyr) + 5 tRNA(Ala) + 10 tRNA(Arg) + 8 tRNA(Asn) + tRNA(Cys) + 12 tRNA(Gln) + 3 tRNA(Gly) + 3 tRNA(His) + 4 tRNA(Ile) + 10 tRNA(Leu) + 10 tRNA(Lys) + 6 tRNA(Met) + 9 tRNA(Phe) + 3 tRNA(Pro) + 5 tRNA(Ser) + 7 tRNA(Thr) + tRNA(Trp) + 9 tRNA(Val) + 5 tRNA(Asp) + 6 tRNA (Glu) + PAS_chr4_0535_peptide  (cytoplasm)

16105. r_PAS_chr4_0544_peptide_translation
   2114 H2O + 1057 ATP + 1057 GTP + 24 L-Tyrosyl-tRNA(Tyr) + 25 L-Alanyl-tRNA(Ala) + 19 L-Arginyl-tRNA(Arg) + 27 L-Asparaginyl-tRNA(Asn) + 4 L-Cysteinyl-tRNA(Cys) + 15 L-Glutaminyl-tRNA(Gln) + 30 Glycyl-tRNA(Gly) + 11 L-Histidyl-tRNA(His) + 47 L-Isoleucyl-tRNA(Ile) + 75 L-Leucyl-tRNA(Leu) + 26 L-Lysine-tRNA (Lys) + 9 L-Methionyl-tRNA (Met) + 43 L-Phenylalanyl-tRNA(Phe) + 19 L-Prolyl-tRNA(Pro) + 44 L-Seryl-tRNA(Ser) + 21 L-Threonyl-tRNA(Thr) + 10 L-Tryptophanyl-tRNA(Trp) + 39 L-Valyl-tRNA(Val) + 24 L-Aspartyl-tRNA(Asp) + 16 L-Glutamyl-tRNA(Glu) → 2114 H+ + 2114 Phosphate + 1057 ADP + 1057 GDP + 24 tRNA(Tyr) + 25 tRNA(Ala) + 19 tRNA(Arg) + 27 tRNA(Asn) + 4 tRNA(Cys) + 15 tRNA(Gln) + 30 tRNA(Gly) + 11 tRNA(His) + 47 tRNA(Ile) + 75 tRNA(Leu) + 26 tRNA(Lys) + 9 tRNA(Met) + 43 tRNA(Phe) + 19 tRNA(Pro) + 44 tRNA(Ser) + 21 tRNA(Thr) + 10 tRNA(Trp) + 39 tRNA(Val) + 24 tRNA(Asp) + 16 tRNA (Glu) + PAS_chr4_0544_peptide  (cytoplasm)

16106. r_PAS_chr4_0550_peptide_translation
   1318 H2O + 659 ATP + 659 GTP + 9 L-Tyrosyl-tRNA(Tyr) + 23 L-Alanyl-tRNA(Ala) + 16 L-Arginyl-tRNA(Arg) + 18 L-Asparaginyl-tRNA(Asn) + 3 L-Cysteinyl-tRNA(Cys) + 4 L-Glutaminyl-tRNA(Gln) + 23 Glycyl-tRNA(Gly) + 5 L-Histidyl-tRNA(His) + 28 L-Isoleucyl-tRNA(Ile) + 34 L-Leucyl-tRNA(Leu) + 23 L-Lysine-tRNA (Lys) + 3 L-Methionyl-tRNA (Met) + 12 L-Phenylalanyl-tRNA(Phe) + 18 L-Prolyl-tRNA(Pro) + 25 L-Seryl-tRNA(Ser) + 15 L-Threonyl-tRNA(Thr) + 2 L-Tryptophanyl-tRNA(Trp) + 23 L-Valyl-tRNA(Val) + 18 L-Aspartyl-tRNA(Asp) + 27 L-Glutamyl-tRNA(Glu) → 1318 H+ + 1318 Phosphate + 659 ADP + 659 GDP + 9 tRNA(Tyr) + 23 tRNA(Ala) + 16 tRNA(Arg) + 18 tRNA(Asn) + 3 tRNA(Cys) + 4 tRNA(Gln) + 23 tRNA(Gly) + 5 tRNA(His) + 28 tRNA(Ile) + 34 tRNA(Leu) + 23 tRNA(Lys) + 3 tRNA(Met) + 12 tRNA(Phe) + 18 tRNA(Pro) + 25 tRNA(Ser) + 15 tRNA(Thr) + 2 tRNA(Trp) + 23 tRNA(Val) + 18 tRNA(Asp) + 27 tRNA (Glu) + PAS_chr4_0550_peptide  (cytoplasm)

16107. r_PAS_chr4_0576_peptide_translation
   1438 H2O + 719 ATP + 719 GTP + 12 L-Tyrosyl-tRNA(Tyr) + 25 L-Alanyl-tRNA(Ala) + 11 L-Arginyl-tRNA(Arg) + 11 L-Asparaginyl-tRNA(Asn) + 12 L-Cysteinyl-tRNA(Cys) + 5 L-Glutaminyl-tRNA(Gln) + 40 Glycyl-tRNA(Gly) + 13 L-Histidyl-tRNA(His) + 22 L-Isoleucyl-tRNA(Ile) + 23 L-Leucyl-tRNA(Leu) + 28 L-Lysine-tRNA (Lys) + 7 L-Methionyl-tRNA (Met) + 16 L-Phenylalanyl-tRNA(Phe) + 17 L-Prolyl-tRNA(Pro) + 17 L-Seryl-tRNA(Ser) + 22 L-Threonyl-tRNA(Thr) + 9 L-Tryptophanyl-tRNA(Trp) + 24 L-Valyl-tRNA(Val) + 24 L-Aspartyl-tRNA(Asp) + 21 L-Glutamyl-tRNA(Glu) → 1438 H+ + 1438 Phosphate + 719 ADP + 719 GDP + 12 tRNA(Tyr) + 25 tRNA(Ala) + 11 tRNA(Arg) + 11 tRNA(Asn) + 12 tRNA(Cys) + 5 tRNA(Gln) + 40 tRNA(Gly) + 13 tRNA(His) + 22 tRNA(Ile) + 23 tRNA(Leu) + 28 tRNA(Lys) + 7 tRNA(Met) + 16 tRNA(Phe) + 17 tRNA(Pro) + 17 tRNA(Ser) + 22 tRNA(Thr) + 9 tRNA(Trp) + 24 tRNA(Val) + 24 tRNA(Asp) + 21 tRNA (Glu) + PAS_chr4_0576_peptide  (cytoplasm)

16108. r_PAS_chr4_0578_peptide_translation
   1210 H2O + 605 ATP + 605 GTP + 3 L-Tyrosyl-tRNA(Tyr) + 14 L-Alanyl-tRNA(Ala) + 12 L-Arginyl-tRNA(Arg) + 19 L-Asparaginyl-tRNA(Asn) + 8 L-Cysteinyl-tRNA(Cys) + 11 L-Glutaminyl-tRNA(Gln) + 21 Glycyl-tRNA(Gly) + 8 L-Histidyl-tRNA(His) + 20 L-Isoleucyl-tRNA(Ile) + 26 L-Leucyl-tRNA(Leu) + 16 L-Lysine-tRNA (Lys) + 6 L-Methionyl-tRNA (Met) + 8 L-Phenylalanyl-tRNA(Phe) + 19 L-Prolyl-tRNA(Pro) + 25 L-Seryl-tRNA(Ser) + 15 L-Threonyl-tRNA(Thr) + 3 L-Tryptophanyl-tRNA(Trp) + 27 L-Valyl-tRNA(Val) + 19 L-Aspartyl-tRNA(Asp) + 22 L-Glutamyl-tRNA(Glu) → 1210 H+ + 1210 Phosphate + 605 ADP + 605 GDP + 3 tRNA(Tyr) + 14 tRNA(Ala) + 12 tRNA(Arg) + 19 tRNA(Asn) + 8 tRNA(Cys) + 11 tRNA(Gln) + 21 tRNA(Gly) + 8 tRNA(His) + 20 tRNA(Ile) + 26 tRNA(Leu) + 16 tRNA(Lys) + 6 tRNA(Met) + 8 tRNA(Phe) + 19 tRNA(Pro) + 25 tRNA(Ser) + 15 tRNA(Thr) + 3 tRNA(Trp) + 27 tRNA(Val) + 19 tRNA(Asp) + 22 tRNA (Glu) + PAS_chr4_0578_peptide  (cytoplasm)

16109. r_PAS_chr4_0579_peptide_translation
   2286 H2O + 1143 ATP + 1143 GTP + 29 L-Tyrosyl-tRNA(Tyr) + 29 L-Alanyl-tRNA(Ala) + 33 L-Arginyl-tRNA(Arg) + 36 L-Asparaginyl-tRNA(Asn) + 4 L-Cysteinyl-tRNA(Cys) + 26 L-Glutaminyl-tRNA(Gln) + 39 Glycyl-tRNA(Gly) + 11 L-Histidyl-tRNA(His) + 45 L-Isoleucyl-tRNA(Ile) + 65 L-Leucyl-tRNA(Leu) + 20 L-Lysine-tRNA (Lys) + 9 L-Methionyl-tRNA (Met) + 26 L-Phenylalanyl-tRNA(Phe) + 23 L-Prolyl-tRNA(Pro) + 46 L-Seryl-tRNA(Ser) + 19 L-Threonyl-tRNA(Thr) + 10 L-Tryptophanyl-tRNA(Trp) + 29 L-Valyl-tRNA(Val) + 46 L-Aspartyl-tRNA(Asp) + 26 L-Glutamyl-tRNA(Glu) → 2286 H+ + 2286 Phosphate + 1143 ADP + 1143 GDP + 29 tRNA(Tyr) + 29 tRNA(Ala) + 33 tRNA(Arg) + 36 tRNA(Asn) + 4 tRNA(Cys) + 26 tRNA(Gln) + 39 tRNA(Gly) + 11 tRNA(His) + 45 tRNA(Ile) + 65 tRNA(Leu) + 20 tRNA(Lys) + 9 tRNA(Met) + 26 tRNA(Phe) + 23 tRNA(Pro) + 46 tRNA(Ser) + 19 tRNA(Thr) + 10 tRNA(Trp) + 29 tRNA(Val) + 46 tRNA(Asp) + 26 tRNA (Glu) + PAS_chr4_0579_peptide  (cytoplasm)

16110. r_PAS_chr4_0580_peptide_translation
   1466 H2O + 733 ATP + 733 GTP + 7 L-Tyrosyl-tRNA(Tyr) + 29 L-Alanyl-tRNA(Ala) + 14 L-Arginyl-tRNA(Arg) + 15 L-Asparaginyl-tRNA(Asn) + L-Cysteinyl-tRNA(Cys) + 8 L-Glutaminyl-tRNA(Gln) + 30 Glycyl-tRNA(Gly) + 9 L-Histidyl-tRNA(His) + 28 L-Isoleucyl-tRNA(Ile) + 33 L-Leucyl-tRNA(Leu) + 29 L-Lysine-tRNA (Lys) + 9 L-Methionyl-tRNA (Met) + 13 L-Phenylalanyl-tRNA(Phe) + 15 L-Prolyl-tRNA(Pro) + 25 L-Seryl-tRNA(Ser) + 24 L-Threonyl-tRNA(Thr) + 2 L-Tryptophanyl-tRNA(Trp) + 32 L-Valyl-tRNA(Val) + 24 L-Aspartyl-tRNA(Asp) + 19 L-Glutamyl-tRNA(Glu) → 1466 H+ + 1466 Phosphate + 733 ADP + 733 GDP + 7 tRNA(Tyr) + 29 tRNA(Ala) + 14 tRNA(Arg) + 15 tRNA(Asn) + tRNA(Cys) + 8 tRNA(Gln) + 30 tRNA(Gly) + 9 tRNA(His) + 28 tRNA(Ile) + 33 tRNA(Leu) + 29 tRNA(Lys) + 9 tRNA(Met) + 13 tRNA(Phe) + 15 tRNA(Pro) + 25 tRNA(Ser) + 24 tRNA(Thr) + 2 tRNA(Trp) + 32 tRNA(Val) + 24 tRNA(Asp) + 19 tRNA (Glu) + PAS_chr4_0580_peptide  (cytoplasm)

16111. r_PAS_chr4_0587_peptide_translation
   1994 H2O + 997 ATP + 997 GTP + 19 L-Tyrosyl-tRNA(Tyr) + 51 L-Alanyl-tRNA(Ala) + 25 L-Arginyl-tRNA(Arg) + 17 L-Asparaginyl-tRNA(Asn) + 2 L-Cysteinyl-tRNA(Cys) + 21 L-Glutaminyl-tRNA(Gln) + 35 Glycyl-tRNA(Gly) + 10 L-Histidyl-tRNA(His) + 28 L-Isoleucyl-tRNA(Ile) + 44 L-Leucyl-tRNA(Leu) + 36 L-Lysine-tRNA (Lys) + 11 L-Methionyl-tRNA (Met) + 19 L-Phenylalanyl-tRNA(Phe) + 24 L-Prolyl-tRNA(Pro) + 39 L-Seryl-tRNA(Ser) + 26 L-Threonyl-tRNA(Thr) + 3 L-Tryptophanyl-tRNA(Trp) + 33 L-Valyl-tRNA(Val) + 23 L-Aspartyl-tRNA(Asp) + 32 L-Glutamyl-tRNA(Glu) → 1994 H+ + 1994 Phosphate + 997 ADP + 997 GDP + 19 tRNA(Tyr) + 51 tRNA(Ala) + 25 tRNA(Arg) + 17 tRNA(Asn) + 2 tRNA(Cys) + 21 tRNA(Gln) + 35 tRNA(Gly) + 10 tRNA(His) + 28 tRNA(Ile) + 44 tRNA(Leu) + 36 tRNA(Lys) + 11 tRNA(Met) + 19 tRNA(Phe) + 24 tRNA(Pro) + 39 tRNA(Ser) + 26 tRNA(Thr) + 3 tRNA(Trp) + 33 tRNA(Val) + 23 tRNA(Asp) + 32 tRNA (Glu) + PAS_chr4_0587_peptide  (cytoplasm)

16112. r_PAS_chr4_0592_peptide_translation
   1322 H2O + 661 ATP + 661 GTP + 13 L-Tyrosyl-tRNA(Tyr) + 38 L-Alanyl-tRNA(Ala) + 13 L-Arginyl-tRNA(Arg) + 16 L-Asparaginyl-tRNA(Asn) + 3 L-Cysteinyl-tRNA(Cys) + 10 L-Glutaminyl-tRNA(Gln) + 20 Glycyl-tRNA(Gly) + 8 L-Histidyl-tRNA(His) + 22 L-Isoleucyl-tRNA(Ile) + 26 L-Leucyl-tRNA(Leu) + 13 L-Lysine-tRNA (Lys) + 12 L-Methionyl-tRNA (Met) + 14 L-Phenylalanyl-tRNA(Phe) + 19 L-Prolyl-tRNA(Pro) + 31 L-Seryl-tRNA(Ser) + 25 L-Threonyl-tRNA(Thr) + 3 L-Tryptophanyl-tRNA(Trp) + 22 L-Valyl-tRNA(Val) + 10 L-Aspartyl-tRNA(Asp) + 12 L-Glutamyl-tRNA(Glu) → 1322 H+ + 1322 Phosphate + 661 ADP + 661 GDP + 13 tRNA(Tyr) + 38 tRNA(Ala) + 13 tRNA(Arg) + 16 tRNA(Asn) + 3 tRNA(Cys) + 10 tRNA(Gln) + 20 tRNA(Gly) + 8 tRNA(His) + 22 tRNA(Ile) + 26 tRNA(Leu) + 13 tRNA(Lys) + 12 tRNA(Met) + 14 tRNA(Phe) + 19 tRNA(Pro) + 31 tRNA(Ser) + 25 tRNA(Thr) + 3 tRNA(Trp) + 22 tRNA(Val) + 10 tRNA(Asp) + 12 tRNA (Glu) + PAS_chr4_0592_peptide  (cytoplasm)

16113. r_PAS_chr4_0593_peptide_translation
   1390 H2O + 695 ATP + 695 GTP + 9 L-Tyrosyl-tRNA(Tyr) + 28 L-Alanyl-tRNA(Ala) + 18 L-Arginyl-tRNA(Arg) + 15 L-Asparaginyl-tRNA(Asn) + 6 L-Glutaminyl-tRNA(Gln) + 27 Glycyl-tRNA(Gly) + 11 L-Histidyl-tRNA(His) + 24 L-Isoleucyl-tRNA(Ile) + 35 L-Leucyl-tRNA(Leu) + 25 L-Lysine-tRNA (Lys) + 6 L-Methionyl-tRNA (Met) + 10 L-Phenylalanyl-tRNA(Phe) + 16 L-Prolyl-tRNA(Pro) + 16 L-Seryl-tRNA(Ser) + 20 L-Threonyl-tRNA(Thr) + 3 L-Tryptophanyl-tRNA(Trp) + 29 L-Valyl-tRNA(Val) + 25 L-Aspartyl-tRNA(Asp) + 24 L-Glutamyl-tRNA(Glu) → 1390 H+ + 1390 Phosphate + 695 ADP + 695 GDP + 9 tRNA(Tyr) + 28 tRNA(Ala) + 18 tRNA(Arg) + 15 tRNA(Asn) + 6 tRNA(Gln) + 27 tRNA(Gly) + 11 tRNA(His) + 24 tRNA(Ile) + 35 tRNA(Leu) + 25 tRNA(Lys) + 6 tRNA(Met) + 10 tRNA(Phe) + 16 tRNA(Pro) + 16 tRNA(Ser) + 20 tRNA(Thr) + 3 tRNA(Trp) + 29 tRNA(Val) + 25 tRNA(Asp) + 24 tRNA (Glu) + PAS_chr4_0593_peptide  (cytoplasm)

16114. r_PAS_chr4_0598_peptide_translation
   2290 H2O + 1145 ATP + 1145 GTP + 24 L-Tyrosyl-tRNA(Tyr) + 33 L-Alanyl-tRNA(Ala) + 24 L-Arginyl-tRNA(Arg) + 19 L-Asparaginyl-tRNA(Asn) + 9 L-Cysteinyl-tRNA(Cys) + 14 L-Glutaminyl-tRNA(Gln) + 45 Glycyl-tRNA(Gly) + 18 L-Histidyl-tRNA(His) + 48 L-Isoleucyl-tRNA(Ile) + 55 L-Leucyl-tRNA(Leu) + 38 L-Lysine-tRNA (Lys) + 15 L-Methionyl-tRNA (Met) + 23 L-Phenylalanyl-tRNA(Phe) + 22 L-Prolyl-tRNA(Pro) + 45 L-Seryl-tRNA(Ser) + 25 L-Threonyl-tRNA(Thr) + 6 L-Tryptophanyl-tRNA(Trp) + 39 L-Valyl-tRNA(Val) + 34 L-Aspartyl-tRNA(Asp) + 36 L-Glutamyl-tRNA(Glu) → 2290 H+ + 2290 Phosphate + 1145 ADP + 1145 GDP + 24 tRNA(Tyr) + 33 tRNA(Ala) + 24 tRNA(Arg) + 19 tRNA(Asn) + 9 tRNA(Cys) + 14 tRNA(Gln) + 45 tRNA(Gly) + 18 tRNA(His) + 48 tRNA(Ile) + 55 tRNA(Leu) + 38 tRNA(Lys) + 15 tRNA(Met) + 23 tRNA(Phe) + 22 tRNA(Pro) + 45 tRNA(Ser) + 25 tRNA(Thr) + 6 tRNA(Trp) + 39 tRNA(Val) + 34 tRNA(Asp) + 36 tRNA (Glu) + PAS_chr4_0598_peptide  (cytoplasm)

16115. r_PAS_chr4_0610_peptide_translation
   1314 H2O + 657 ATP + 657 GTP + 18 L-Tyrosyl-tRNA(Tyr) + 25 L-Alanyl-tRNA(Ala) + 5 L-Arginyl-tRNA(Arg) + 19 L-Asparaginyl-tRNA(Asn) + 2 L-Cysteinyl-tRNA(Cys) + 13 L-Glutaminyl-tRNA(Gln) + 18 Glycyl-tRNA(Gly) + 9 L-Histidyl-tRNA(His) + 32 L-Isoleucyl-tRNA(Ile) + 43 L-Leucyl-tRNA(Leu) + 22 L-Lysine-tRNA (Lys) + 7 L-Methionyl-tRNA (Met) + 19 L-Phenylalanyl-tRNA(Phe) + 9 L-Prolyl-tRNA(Pro) + 20 L-Seryl-tRNA(Ser) + 18 L-Threonyl-tRNA(Thr) + 4 L-Tryptophanyl-tRNA(Trp) + 19 L-Valyl-tRNA(Val) + 9 L-Aspartyl-tRNA(Asp) + 17 L-Glutamyl-tRNA(Glu) → 1314 H+ + 1314 Phosphate + 657 ADP + 657 GDP + 18 tRNA(Tyr) + 25 tRNA(Ala) + 5 tRNA(Arg) + 19 tRNA(Asn) + 2 tRNA(Cys) + 13 tRNA(Gln) + 18 tRNA(Gly) + 9 tRNA(His) + 32 tRNA(Ile) + 43 tRNA(Leu) + 22 tRNA(Lys) + 7 tRNA(Met) + 19 tRNA(Phe) + 9 tRNA(Pro) + 20 tRNA(Ser) + 18 tRNA(Thr) + 4 tRNA(Trp) + 19 tRNA(Val) + 9 tRNA(Asp) + 17 tRNA (Glu) + PAS_chr4_0610_peptide  (cytoplasm)

16116. r_PAS_chr4_0613_peptide_translation
   1718 H2O + 859 ATP + 859 GTP + 16 L-Tyrosyl-tRNA(Tyr) + 16 L-Alanyl-tRNA(Ala) + 17 L-Arginyl-tRNA(Arg) + 15 L-Asparaginyl-tRNA(Asn) + 8 L-Cysteinyl-tRNA(Cys) + 8 L-Glutaminyl-tRNA(Gln) + 43 Glycyl-tRNA(Gly) + 11 L-Histidyl-tRNA(His) + 29 L-Isoleucyl-tRNA(Ile) + 38 L-Leucyl-tRNA(Leu) + 38 L-Lysine-tRNA (Lys) + 6 L-Methionyl-tRNA (Met) + 17 L-Phenylalanyl-tRNA(Phe) + 16 L-Prolyl-tRNA(Pro) + 21 L-Seryl-tRNA(Ser) + 30 L-Threonyl-tRNA(Thr) + 5 L-Tryptophanyl-tRNA(Trp) + 35 L-Valyl-tRNA(Val) + 25 L-Aspartyl-tRNA(Asp) + 35 L-Glutamyl-tRNA(Glu) → 1718 H+ + 1718 Phosphate + 859 ADP + 859 GDP + 16 tRNA(Tyr) + 16 tRNA(Ala) + 17 tRNA(Arg) + 15 tRNA(Asn) + 8 tRNA(Cys) + 8 tRNA(Gln) + 43 tRNA(Gly) + 11 tRNA(His) + 29 tRNA(Ile) + 38 tRNA(Leu) + 38 tRNA(Lys) + 6 tRNA(Met) + 17 tRNA(Phe) + 16 tRNA(Pro) + 21 tRNA(Ser) + 30 tRNA(Thr) + 5 tRNA(Trp) + 35 tRNA(Val) + 25 tRNA(Asp) + 35 tRNA (Glu) + PAS_chr4_0613_peptide  (cytoplasm)

16117. r_PAS_chr4_0621_peptide_translation
   3150 H2O + 1575 ATP + 1575 GTP + 47 L-Tyrosyl-tRNA(Tyr) + 45 L-Alanyl-tRNA(Ala) + 33 L-Arginyl-tRNA(Arg) + 59 L-Asparaginyl-tRNA(Asn) + 6 L-Cysteinyl-tRNA(Cys) + 15 L-Glutaminyl-tRNA(Gln) + 46 Glycyl-tRNA(Gly) + 15 L-Histidyl-tRNA(His) + 32 L-Isoleucyl-tRNA(Ile) + 64 L-Leucyl-tRNA(Leu) + 32 L-Lysine-tRNA (Lys) + 11 L-Methionyl-tRNA (Met) + 42 L-Phenylalanyl-tRNA(Phe) + 36 L-Prolyl-tRNA(Pro) + 58 L-Seryl-tRNA(Ser) + 58 L-Threonyl-tRNA(Thr) + 15 L-Tryptophanyl-tRNA(Trp) + 51 L-Valyl-tRNA(Val) + 58 L-Aspartyl-tRNA(Asp) + 64 L-Glutamyl-tRNA(Glu) → 3150 H+ + 3150 Phosphate + 1575 ADP + 1575 GDP + 47 tRNA(Tyr) + 45 tRNA(Ala) + 33 tRNA(Arg) + 59 tRNA(Asn) + 6 tRNA(Cys) + 15 tRNA(Gln) + 46 tRNA(Gly) + 15 tRNA(His) + 32 tRNA(Ile) + 64 tRNA(Leu) + 32 tRNA(Lys) + 11 tRNA(Met) + 42 tRNA(Phe) + 36 tRNA(Pro) + 58 tRNA(Ser) + 58 tRNA(Thr) + 15 tRNA(Trp) + 51 tRNA(Val) + 58 tRNA(Asp) + 64 tRNA (Glu) + PAS_chr4_0621_peptide  (cytoplasm)

16118. r_PAS_chr4_0624_peptide_translation
   1922 H2O + 961 ATP + 961 GTP + 11 L-Tyrosyl-tRNA(Tyr) + 43 L-Alanyl-tRNA(Ala) + 22 L-Arginyl-tRNA(Arg) + 18 L-Asparaginyl-tRNA(Asn) + 2 L-Cysteinyl-tRNA(Cys) + 18 L-Glutaminyl-tRNA(Gln) + 38 Glycyl-tRNA(Gly) + 14 L-Histidyl-tRNA(His) + 27 L-Isoleucyl-tRNA(Ile) + 52 L-Leucyl-tRNA(Leu) + 28 L-Lysine-tRNA (Lys) + 12 L-Methionyl-tRNA (Met) + 19 L-Phenylalanyl-tRNA(Phe) + 18 L-Prolyl-tRNA(Pro) + 31 L-Seryl-tRNA(Ser) + 31 L-Threonyl-tRNA(Thr) + 3 L-Tryptophanyl-tRNA(Trp) + 36 L-Valyl-tRNA(Val) + 30 L-Aspartyl-tRNA(Asp) + 27 L-Glutamyl-tRNA(Glu) → 1922 H+ + 1922 Phosphate + 961 ADP + 961 GDP + 11 tRNA(Tyr) + 43 tRNA(Ala) + 22 tRNA(Arg) + 18 tRNA(Asn) + 2 tRNA(Cys) + 18 tRNA(Gln) + 38 tRNA(Gly) + 14 tRNA(His) + 27 tRNA(Ile) + 52 tRNA(Leu) + 28 tRNA(Lys) + 12 tRNA(Met) + 19 tRNA(Phe) + 18 tRNA(Pro) + 31 tRNA(Ser) + 31 tRNA(Thr) + 3 tRNA(Trp) + 36 tRNA(Val) + 30 tRNA(Asp) + 27 tRNA (Glu) + PAS_chr4_0624_peptide  (cytoplasm)

16119. r_PAS_chr4_0645_peptide_translation
   1730 H2O + 865 ATP + 865 GTP + 14 L-Tyrosyl-tRNA(Tyr) + 33 L-Alanyl-tRNA(Ala) + 15 L-Arginyl-tRNA(Arg) + 16 L-Asparaginyl-tRNA(Asn) + 7 L-Cysteinyl-tRNA(Cys) + 15 L-Glutaminyl-tRNA(Gln) + 36 Glycyl-tRNA(Gly) + 9 L-Histidyl-tRNA(His) + 31 L-Isoleucyl-tRNA(Ile) + 41 L-Leucyl-tRNA(Leu) + 39 L-Lysine-tRNA (Lys) + 8 L-Methionyl-tRNA (Met) + 16 L-Phenylalanyl-tRNA(Phe) + 17 L-Prolyl-tRNA(Pro) + 25 L-Seryl-tRNA(Ser) + 25 L-Threonyl-tRNA(Thr) + 3 L-Tryptophanyl-tRNA(Trp) + 30 L-Valyl-tRNA(Val) + 17 L-Aspartyl-tRNA(Asp) + 35 L-Glutamyl-tRNA(Glu) → 1730 H+ + 1730 Phosphate + 865 ADP + 865 GDP + 14 tRNA(Tyr) + 33 tRNA(Ala) + 15 tRNA(Arg) + 16 tRNA(Asn) + 7 tRNA(Cys) + 15 tRNA(Gln) + 36 tRNA(Gly) + 9 tRNA(His) + 31 tRNA(Ile) + 41 tRNA(Leu) + 39 tRNA(Lys) + 8 tRNA(Met) + 16 tRNA(Phe) + 17 tRNA(Pro) + 25 tRNA(Ser) + 25 tRNA(Thr) + 3 tRNA(Trp) + 30 tRNA(Val) + 17 tRNA(Asp) + 35 tRNA (Glu) + PAS_chr4_0645_peptide  (cytoplasm)

16120. r_PAS_chr4_0648_peptide_translation
   1194 H2O + 597 ATP + 597 GTP + 10 L-Tyrosyl-tRNA(Tyr) + 13 L-Alanyl-tRNA(Ala) + 11 L-Arginyl-tRNA(Arg) + 9 L-Asparaginyl-tRNA(Asn) + 4 L-Cysteinyl-tRNA(Cys) + 10 L-Glutaminyl-tRNA(Gln) + 16 Glycyl-tRNA(Gly) + 7 L-Histidyl-tRNA(His) + 26 L-Isoleucyl-tRNA(Ile) + 26 L-Leucyl-tRNA(Leu) + 19 L-Lysine-tRNA (Lys) + 8 L-Methionyl-tRNA (Met) + 15 L-Phenylalanyl-tRNA(Phe) + 15 L-Prolyl-tRNA(Pro) + 28 L-Seryl-tRNA(Ser) + 14 L-Threonyl-tRNA(Thr) + 3 L-Tryptophanyl-tRNA(Trp) + 22 L-Valyl-tRNA(Val) + 16 L-Aspartyl-tRNA(Asp) + 26 L-Glutamyl-tRNA(Glu) → 1194 H+ + 1194 Phosphate + 597 ADP + 597 GDP + 10 tRNA(Tyr) + 13 tRNA(Ala) + 11 tRNA(Arg) + 9 tRNA(Asn) + 4 tRNA(Cys) + 10 tRNA(Gln) + 16 tRNA(Gly) + 7 tRNA(His) + 26 tRNA(Ile) + 26 tRNA(Leu) + 19 tRNA(Lys) + 8 tRNA(Met) + 15 tRNA(Phe) + 15 tRNA(Pro) + 28 tRNA(Ser) + 14 tRNA(Thr) + 3 tRNA(Trp) + 22 tRNA(Val) + 16 tRNA(Asp) + 26 tRNA (Glu) + PAS_chr4_0648_peptide  (cytoplasm)

16121. r_PAS_chr4_0652_peptide_translation
   1034 H2O + 517 ATP + 517 GTP + 8 L-Tyrosyl-tRNA(Tyr) + 14 L-Alanyl-tRNA(Ala) + 7 L-Arginyl-tRNA(Arg) + 11 L-Asparaginyl-tRNA(Asn) + L-Cysteinyl-tRNA(Cys) + 7 L-Glutaminyl-tRNA(Gln) + 16 Glycyl-tRNA(Gly) + 6 L-Histidyl-tRNA(His) + 18 L-Isoleucyl-tRNA(Ile) + 39 L-Leucyl-tRNA(Leu) + 13 L-Lysine-tRNA (Lys) + 6 L-Methionyl-tRNA (Met) + 19 L-Phenylalanyl-tRNA(Phe) + 14 L-Prolyl-tRNA(Pro) + 23 L-Seryl-tRNA(Ser) + 17 L-Threonyl-tRNA(Thr) + 4 L-Tryptophanyl-tRNA(Trp) + 19 L-Valyl-tRNA(Val) + 10 L-Aspartyl-tRNA(Asp) + 6 L-Glutamyl-tRNA(Glu) → 1034 H+ + 1034 Phosphate + 517 ADP + 517 GDP + 8 tRNA(Tyr) + 14 tRNA(Ala) + 7 tRNA(Arg) + 11 tRNA(Asn) + tRNA(Cys) + 7 tRNA(Gln) + 16 tRNA(Gly) + 6 tRNA(His) + 18 tRNA(Ile) + 39 tRNA(Leu) + 13 tRNA(Lys) + 6 tRNA(Met) + 19 tRNA(Phe) + 14 tRNA(Pro) + 23 tRNA(Ser) + 17 tRNA(Thr) + 4 tRNA(Trp) + 19 tRNA(Val) + 10 tRNA(Asp) + 6 tRNA (Glu) + PAS_chr4_0652_peptide  (cytoplasm)

16122. r_PAS_chr4_0662_peptide_translation
   5066 H2O + 2533 ATP + 2533 GTP + 50 L-Tyrosyl-tRNA(Tyr) + 78 L-Alanyl-tRNA(Ala) + 59 L-Arginyl-tRNA(Arg) + 71 L-Asparaginyl-tRNA(Asn) + 15 L-Cysteinyl-tRNA(Cys) + 50 L-Glutaminyl-tRNA(Gln) + 70 Glycyl-tRNA(Gly) + 23 L-Histidyl-tRNA(His) + 95 L-Isoleucyl-tRNA(Ile) + 131 L-Leucyl-tRNA(Leu) + 69 L-Lysine-tRNA (Lys) + 27 L-Methionyl-tRNA (Met) + 67 L-Phenylalanyl-tRNA(Phe) + 44 L-Prolyl-tRNA(Pro) + 94 L-Seryl-tRNA(Ser) + 77 L-Threonyl-tRNA(Thr) + 17 L-Tryptophanyl-tRNA(Trp) + 80 L-Valyl-tRNA(Val) + 80 L-Aspartyl-tRNA(Asp) + 69 L-Glutamyl-tRNA(Glu) → 5066 H+ + 5066 Phosphate + 2533 ADP + 2533 GDP + 50 tRNA(Tyr) + 78 tRNA(Ala) + 59 tRNA(Arg) + 71 tRNA(Asn) + 15 tRNA(Cys) + 50 tRNA(Gln) + 70 tRNA(Gly) + 23 tRNA(His) + 95 tRNA(Ile) + 131 tRNA(Leu) + 69 tRNA(Lys) + 27 tRNA(Met) + 67 tRNA(Phe) + 44 tRNA(Pro) + 94 tRNA(Ser) + 77 tRNA(Thr) + 17 tRNA(Trp) + 80 tRNA(Val) + 80 tRNA(Asp) + 69 tRNA (Glu) + PAS_chr4_0662_peptide  (cytoplasm)

16123. r_PAS_chr4_0664_peptide_translation
   1290 H2O + 645 ATP + 645 GTP + 13 L-Tyrosyl-tRNA(Tyr) + 17 L-Alanyl-tRNA(Ala) + 14 L-Arginyl-tRNA(Arg) + 16 L-Asparaginyl-tRNA(Asn) + 8 L-Cysteinyl-tRNA(Cys) + 11 L-Glutaminyl-tRNA(Gln) + 25 Glycyl-tRNA(Gly) + 4 L-Histidyl-tRNA(His) + 25 L-Isoleucyl-tRNA(Ile) + 33 L-Leucyl-tRNA(Leu) + 20 L-Lysine-tRNA (Lys) + 5 L-Methionyl-tRNA (Met) + 7 L-Phenylalanyl-tRNA(Phe) + 10 L-Prolyl-tRNA(Pro) + 28 L-Seryl-tRNA(Ser) + 19 L-Threonyl-tRNA(Thr) + 4 L-Tryptophanyl-tRNA(Trp) + 19 L-Valyl-tRNA(Val) + 22 L-Aspartyl-tRNA(Asp) + 22 L-Glutamyl-tRNA(Glu) → 1290 H+ + 1290 Phosphate + 645 ADP + 645 GDP + 13 tRNA(Tyr) + 17 tRNA(Ala) + 14 tRNA(Arg) + 16 tRNA(Asn) + 8 tRNA(Cys) + 11 tRNA(Gln) + 25 tRNA(Gly) + 4 tRNA(His) + 25 tRNA(Ile) + 33 tRNA(Leu) + 20 tRNA(Lys) + 5 tRNA(Met) + 7 tRNA(Phe) + 10 tRNA(Pro) + 28 tRNA(Ser) + 19 tRNA(Thr) + 4 tRNA(Trp) + 19 tRNA(Val) + 22 tRNA(Asp) + 22 tRNA (Glu) + PAS_chr4_0664_peptide  (cytoplasm)

16124. r_PAS_chr4_0665_peptide_translation
   1798 H2O + 899 ATP + 899 GTP + 10 L-Tyrosyl-tRNA(Tyr) + 35 L-Alanyl-tRNA(Ala) + 16 L-Arginyl-tRNA(Arg) + 29 L-Asparaginyl-tRNA(Asn) + 8 L-Cysteinyl-tRNA(Cys) + 9 L-Glutaminyl-tRNA(Gln) + 26 Glycyl-tRNA(Gly) + 9 L-Histidyl-tRNA(His) + 36 L-Isoleucyl-tRNA(Ile) + 51 L-Leucyl-tRNA(Leu) + 37 L-Lysine-tRNA (Lys) + 5 L-Methionyl-tRNA (Met) + 13 L-Phenylalanyl-tRNA(Phe) + 12 L-Prolyl-tRNA(Pro) + 31 L-Seryl-tRNA(Ser) + 24 L-Threonyl-tRNA(Thr) + L-Tryptophanyl-tRNA(Trp) + 33 L-Valyl-tRNA(Val) + 37 L-Aspartyl-tRNA(Asp) + 27 L-Glutamyl-tRNA(Glu) → 1798 H+ + 1798 Phosphate + 899 ADP + 899 GDP + 10 tRNA(Tyr) + 35 tRNA(Ala) + 16 tRNA(Arg) + 29 tRNA(Asn) + 8 tRNA(Cys) + 9 tRNA(Gln) + 26 tRNA(Gly) + 9 tRNA(His) + 36 tRNA(Ile) + 51 tRNA(Leu) + 37 tRNA(Lys) + 5 tRNA(Met) + 13 tRNA(Phe) + 12 tRNA(Pro) + 31 tRNA(Ser) + 24 tRNA(Thr) + tRNA(Trp) + 33 tRNA(Val) + 37 tRNA(Asp) + 27 tRNA (Glu) + PAS_chr4_0665_peptide  (cytoplasm)

16125. r_PAS_chr4_0674_peptide_translation
   494 H2O + 247 ATP + 247 GTP + 2 L-Tyrosyl-tRNA(Tyr) + 6 L-Alanyl-tRNA(Ala) + 9 L-Arginyl-tRNA(Arg) + 4 L-Asparaginyl-tRNA(Asn) + 4 L-Glutaminyl-tRNA(Gln) + 7 Glycyl-tRNA(Gly) + 2 L-Histidyl-tRNA(His) + 11 L-Isoleucyl-tRNA(Ile) + 9 L-Leucyl-tRNA(Leu) + 8 L-Lysine-tRNA (Lys) + 3 L-Methionyl-tRNA (Met) + 6 L-Phenylalanyl-tRNA(Phe) + 6 L-Prolyl-tRNA(Pro) + 5 L-Seryl-tRNA(Ser) + 8 L-Threonyl-tRNA(Thr) + 10 L-Valyl-tRNA(Val) + 12 L-Aspartyl-tRNA(Asp) + 11 L-Glutamyl-tRNA(Glu) → 494 H+ + 494 Phosphate + 247 ADP + 247 GDP + 2 tRNA(Tyr) + 6 tRNA(Ala) + 9 tRNA(Arg) + 4 tRNA(Asn) + 4 tRNA(Gln) + 7 tRNA(Gly) + 2 tRNA(His) + 11 tRNA(Ile) + 9 tRNA(Leu) + 8 tRNA(Lys) + 3 tRNA(Met) + 6 tRNA(Phe) + 6 tRNA(Pro) + 5 tRNA(Ser) + 8 tRNA(Thr) + 10 tRNA(Val) + 12 tRNA(Asp) + 11 tRNA (Glu) + PAS_chr4_0674_peptide  (cytoplasm)

16126. r_PAS_chr4_0677_peptide_translation
   1890 H2O + 945 ATP + 945 GTP + 20 L-Tyrosyl-tRNA(Tyr) + 50 L-Alanyl-tRNA(Ala) + 16 L-Arginyl-tRNA(Arg) + 22 L-Asparaginyl-tRNA(Asn) + 4 L-Cysteinyl-tRNA(Cys) + 12 L-Glutaminyl-tRNA(Gln) + 32 Glycyl-tRNA(Gly) + 10 L-Histidyl-tRNA(His) + 29 L-Isoleucyl-tRNA(Ile) + 37 L-Leucyl-tRNA(Leu) + 35 L-Lysine-tRNA (Lys) + 9 L-Methionyl-tRNA (Met) + 23 L-Phenylalanyl-tRNA(Phe) + 27 L-Prolyl-tRNA(Pro) + 35 L-Seryl-tRNA(Ser) + 23 L-Threonyl-tRNA(Thr) + 6 L-Tryptophanyl-tRNA(Trp) + 24 L-Valyl-tRNA(Val) + 28 L-Aspartyl-tRNA(Asp) + 30 L-Glutamyl-tRNA(Glu) → 1890 H+ + 1890 Phosphate + 945 ADP + 945 GDP + 20 tRNA(Tyr) + 50 tRNA(Ala) + 16 tRNA(Arg) + 22 tRNA(Asn) + 4 tRNA(Cys) + 12 tRNA(Gln) + 32 tRNA(Gly) + 10 tRNA(His) + 29 tRNA(Ile) + 37 tRNA(Leu) + 35 tRNA(Lys) + 9 tRNA(Met) + 23 tRNA(Phe) + 27 tRNA(Pro) + 35 tRNA(Ser) + 23 tRNA(Thr) + 6 tRNA(Trp) + 24 tRNA(Val) + 28 tRNA(Asp) + 30 tRNA (Glu) + PAS_chr4_0677_peptide  (cytoplasm)

16127. r_PAS_chr4_0684_peptide_translation
   1310 H2O + 655 ATP + 655 GTP + 9 L-Tyrosyl-tRNA(Tyr) + 33 L-Alanyl-tRNA(Ala) + 14 L-Arginyl-tRNA(Arg) + 7 L-Asparaginyl-tRNA(Asn) + 4 L-Cysteinyl-tRNA(Cys) + 5 L-Glutaminyl-tRNA(Gln) + 30 Glycyl-tRNA(Gly) + 9 L-Histidyl-tRNA(His) + 21 L-Isoleucyl-tRNA(Ile) + 29 L-Leucyl-tRNA(Leu) + 20 L-Lysine-tRNA (Lys) + 6 L-Methionyl-tRNA (Met) + 9 L-Phenylalanyl-tRNA(Phe) + 20 L-Prolyl-tRNA(Pro) + 18 L-Seryl-tRNA(Ser) + 20 L-Threonyl-tRNA(Thr) + 4 L-Tryptophanyl-tRNA(Trp) + 25 L-Valyl-tRNA(Val) + 21 L-Aspartyl-tRNA(Asp) + 23 L-Glutamyl-tRNA(Glu) → 1310 H+ + 1310 Phosphate + 655 ADP + 655 GDP + 9 tRNA(Tyr) + 33 tRNA(Ala) + 14 tRNA(Arg) + 7 tRNA(Asn) + 4 tRNA(Cys) + 5 tRNA(Gln) + 30 tRNA(Gly) + 9 tRNA(His) + 21 tRNA(Ile) + 29 tRNA(Leu) + 20 tRNA(Lys) + 6 tRNA(Met) + 9 tRNA(Phe) + 20 tRNA(Pro) + 18 tRNA(Ser) + 20 tRNA(Thr) + 4 tRNA(Trp) + 25 tRNA(Val) + 21 tRNA(Asp) + 23 tRNA (Glu) + PAS_chr4_0684_peptide  (cytoplasm)

16128. r_PAS_chr4_0688_peptide_translation
   1294 H2O + 647 ATP + 647 GTP + 11 L-Tyrosyl-tRNA(Tyr) + 28 L-Alanyl-tRNA(Ala) + 19 L-Arginyl-tRNA(Arg) + 10 L-Asparaginyl-tRNA(Asn) + 3 L-Cysteinyl-tRNA(Cys) + 15 L-Glutaminyl-tRNA(Gln) + 28 Glycyl-tRNA(Gly) + 4 L-Histidyl-tRNA(His) + 20 L-Isoleucyl-tRNA(Ile) + 34 L-Leucyl-tRNA(Leu) + 22 L-Lysine-tRNA (Lys) + 11 L-Methionyl-tRNA (Met) + 8 L-Phenylalanyl-tRNA(Phe) + 16 L-Prolyl-tRNA(Pro) + 15 L-Seryl-tRNA(Ser) + 24 L-Threonyl-tRNA(Thr) + L-Tryptophanyl-tRNA(Trp) + 26 L-Valyl-tRNA(Val) + 9 L-Aspartyl-tRNA(Asp) + 19 L-Glutamyl-tRNA(Glu) → 1294 H+ + 1294 Phosphate + 647 ADP + 647 GDP + 11 tRNA(Tyr) + 28 tRNA(Ala) + 19 tRNA(Arg) + 10 tRNA(Asn) + 3 tRNA(Cys) + 15 tRNA(Gln) + 28 tRNA(Gly) + 4 tRNA(His) + 20 tRNA(Ile) + 34 tRNA(Leu) + 22 tRNA(Lys) + 11 tRNA(Met) + 8 tRNA(Phe) + 16 tRNA(Pro) + 15 tRNA(Ser) + 24 tRNA(Thr) + tRNA(Trp) + 26 tRNA(Val) + 9 tRNA(Asp) + 19 tRNA (Glu) + PAS_chr4_0688_peptide  (cytoplasm)

16129. r_PAS_chr4_0691_peptide_translation
   2190 H2O + 1095 ATP + 1095 GTP + 21 L-Tyrosyl-tRNA(Tyr) + 17 L-Alanyl-tRNA(Ala) + 19 L-Arginyl-tRNA(Arg) + 32 L-Asparaginyl-tRNA(Asn) + 4 L-Cysteinyl-tRNA(Cys) + 26 L-Glutaminyl-tRNA(Gln) + 28 Glycyl-tRNA(Gly) + 17 L-Histidyl-tRNA(His) + 37 L-Isoleucyl-tRNA(Ile) + 46 L-Leucyl-tRNA(Leu) + 40 L-Lysine-tRNA (Lys) + 13 L-Methionyl-tRNA (Met) + 33 L-Phenylalanyl-tRNA(Phe) + 30 L-Prolyl-tRNA(Pro) + 54 L-Seryl-tRNA(Ser) + 30 L-Threonyl-tRNA(Thr) + 7 L-Tryptophanyl-tRNA(Trp) + 24 L-Valyl-tRNA(Val) + 38 L-Aspartyl-tRNA(Asp) + 31 L-Glutamyl-tRNA(Glu) → 2190 H+ + 2190 Phosphate + 1095 ADP + 1095 GDP + 21 tRNA(Tyr) + 17 tRNA(Ala) + 19 tRNA(Arg) + 32 tRNA(Asn) + 4 tRNA(Cys) + 26 tRNA(Gln) + 28 tRNA(Gly) + 17 tRNA(His) + 37 tRNA(Ile) + 46 tRNA(Leu) + 40 tRNA(Lys) + 13 tRNA(Met) + 33 tRNA(Phe) + 30 tRNA(Pro) + 54 tRNA(Ser) + 30 tRNA(Thr) + 7 tRNA(Trp) + 24 tRNA(Val) + 38 tRNA(Asp) + 31 tRNA (Glu) + PAS_chr4_0691_peptide  (cytoplasm)

16130. r_PAS_chr4_0692_peptide_translation
   1686 H2O + 843 ATP + 843 GTP + 15 L-Tyrosyl-tRNA(Tyr) + 23 L-Alanyl-tRNA(Ala) + 19 L-Arginyl-tRNA(Arg) + 18 L-Asparaginyl-tRNA(Asn) + 6 L-Cysteinyl-tRNA(Cys) + 15 L-Glutaminyl-tRNA(Gln) + 35 Glycyl-tRNA(Gly) + 12 L-Histidyl-tRNA(His) + 34 L-Isoleucyl-tRNA(Ile) + 37 L-Leucyl-tRNA(Leu) + 24 L-Lysine-tRNA (Lys) + 5 L-Methionyl-tRNA (Met) + 20 L-Phenylalanyl-tRNA(Phe) + 15 L-Prolyl-tRNA(Pro) + 30 L-Seryl-tRNA(Ser) + 20 L-Threonyl-tRNA(Thr) + 16 L-Tryptophanyl-tRNA(Trp) + 23 L-Valyl-tRNA(Val) + 25 L-Aspartyl-tRNA(Asp) + 29 L-Glutamyl-tRNA(Glu) → 1686 H+ + 1686 Phosphate + 843 ADP + 843 GDP + 15 tRNA(Tyr) + 23 tRNA(Ala) + 19 tRNA(Arg) + 18 tRNA(Asn) + 6 tRNA(Cys) + 15 tRNA(Gln) + 35 tRNA(Gly) + 12 tRNA(His) + 34 tRNA(Ile) + 37 tRNA(Leu) + 24 tRNA(Lys) + 5 tRNA(Met) + 20 tRNA(Phe) + 15 tRNA(Pro) + 30 tRNA(Ser) + 20 tRNA(Thr) + 16 tRNA(Trp) + 23 tRNA(Val) + 25 tRNA(Asp) + 29 tRNA (Glu) + PAS_chr4_0692_peptide  (cytoplasm)

16131. r_PAS_chr4_0697_peptide_translation
   1274 H2O + 637 ATP + 637 GTP + 12 L-Tyrosyl-tRNA(Tyr) + 16 L-Alanyl-tRNA(Ala) + 7 L-Arginyl-tRNA(Arg) + 20 L-Asparaginyl-tRNA(Asn) + 3 L-Cysteinyl-tRNA(Cys) + 14 L-Glutaminyl-tRNA(Gln) + 18 Glycyl-tRNA(Gly) + 9 L-Histidyl-tRNA(His) + 28 L-Isoleucyl-tRNA(Ile) + 32 L-Leucyl-tRNA(Leu) + 26 L-Lysine-tRNA (Lys) + 6 L-Methionyl-tRNA (Met) + 12 L-Phenylalanyl-tRNA(Phe) + 8 L-Prolyl-tRNA(Pro) + 24 L-Seryl-tRNA(Ser) + 16 L-Threonyl-tRNA(Thr) + 4 L-Tryptophanyl-tRNA(Trp) + 17 L-Valyl-tRNA(Val) + 20 L-Aspartyl-tRNA(Asp) + 26 L-Glutamyl-tRNA(Glu) → 1274 H+ + 1274 Phosphate + 637 ADP + 637 GDP + 12 tRNA(Tyr) + 16 tRNA(Ala) + 7 tRNA(Arg) + 20 tRNA(Asn) + 3 tRNA(Cys) + 14 tRNA(Gln) + 18 tRNA(Gly) + 9 tRNA(His) + 28 tRNA(Ile) + 32 tRNA(Leu) + 26 tRNA(Lys) + 6 tRNA(Met) + 12 tRNA(Phe) + 8 tRNA(Pro) + 24 tRNA(Ser) + 16 tRNA(Thr) + 4 tRNA(Trp) + 17 tRNA(Val) + 20 tRNA(Asp) + 26 tRNA (Glu) + PAS_chr4_0697_peptide  (cytoplasm)

16132. r_PAS_chr4_0700_peptide_translation
   3454 H2O + 1727 ATP + 1727 GTP + 23 L-Tyrosyl-tRNA(Tyr) + 27 L-Alanyl-tRNA(Ala) + 33 L-Arginyl-tRNA(Arg) + 73 L-Asparaginyl-tRNA(Asn) + 12 L-Cysteinyl-tRNA(Cys) + 33 L-Glutaminyl-tRNA(Gln) + 31 Glycyl-tRNA(Gly) + 19 L-Histidyl-tRNA(His) + 67 L-Isoleucyl-tRNA(Ile) + 90 L-Leucyl-tRNA(Leu) + 70 L-Lysine-tRNA (Lys) + 13 L-Methionyl-tRNA (Met) + 46 L-Phenylalanyl-tRNA(Phe) + 36 L-Prolyl-tRNA(Pro) + 91 L-Seryl-tRNA(Ser) + 56 L-Threonyl-tRNA(Thr) + 9 L-Tryptophanyl-tRNA(Trp) + 43 L-Valyl-tRNA(Val) + 41 L-Aspartyl-tRNA(Asp) + 50 L-Glutamyl-tRNA(Glu) → 3454 H+ + 3454 Phosphate + 1727 ADP + 1727 GDP + 23 tRNA(Tyr) + 27 tRNA(Ala) + 33 tRNA(Arg) + 73 tRNA(Asn) + 12 tRNA(Cys) + 33 tRNA(Gln) + 31 tRNA(Gly) + 19 tRNA(His) + 67 tRNA(Ile) + 90 tRNA(Leu) + 70 tRNA(Lys) + 13 tRNA(Met) + 46 tRNA(Phe) + 36 tRNA(Pro) + 91 tRNA(Ser) + 56 tRNA(Thr) + 9 tRNA(Trp) + 43 tRNA(Val) + 41 tRNA(Asp) + 50 tRNA (Glu) + PAS_chr4_0700_peptide  (cytoplasm)

16133. r_PAS_chr4_0703_peptide_translation
   2250 H2O + 1125 ATP + 1125 GTP + 25 L-Tyrosyl-tRNA(Tyr) + 42 L-Alanyl-tRNA(Ala) + 22 L-Arginyl-tRNA(Arg) + 22 L-Asparaginyl-tRNA(Asn) + 7 L-Cysteinyl-tRNA(Cys) + 13 L-Glutaminyl-tRNA(Gln) + 52 Glycyl-tRNA(Gly) + 8 L-Histidyl-tRNA(His) + 29 L-Isoleucyl-tRNA(Ile) + 49 L-Leucyl-tRNA(Leu) + 40 L-Lysine-tRNA (Lys) + 6 L-Methionyl-tRNA (Met) + 26 L-Phenylalanyl-tRNA(Phe) + 26 L-Prolyl-tRNA(Pro) + 40 L-Seryl-tRNA(Ser) + 35 L-Threonyl-tRNA(Thr) + 3 L-Tryptophanyl-tRNA(Trp) + 43 L-Valyl-tRNA(Val) + 36 L-Aspartyl-tRNA(Asp) + 38 L-Glutamyl-tRNA(Glu) → 2250 H+ + 2250 Phosphate + 1125 ADP + 1125 GDP + 25 tRNA(Tyr) + 42 tRNA(Ala) + 22 tRNA(Arg) + 22 tRNA(Asn) + 7 tRNA(Cys) + 13 tRNA(Gln) + 52 tRNA(Gly) + 8 tRNA(His) + 29 tRNA(Ile) + 49 tRNA(Leu) + 40 tRNA(Lys) + 6 tRNA(Met) + 26 tRNA(Phe) + 26 tRNA(Pro) + 40 tRNA(Ser) + 35 tRNA(Thr) + 3 tRNA(Trp) + 43 tRNA(Val) + 36 tRNA(Asp) + 38 tRNA (Glu) + PAS_chr4_0703_peptide  (cytoplasm)

16134. r_PAS_chr4_0705_peptide_translation
   1974 H2O + 987 ATP + 987 GTP + 20 L-Tyrosyl-tRNA(Tyr) + 21 L-Alanyl-tRNA(Ala) + 24 L-Arginyl-tRNA(Arg) + 31 L-Asparaginyl-tRNA(Asn) + 7 L-Cysteinyl-tRNA(Cys) + 20 L-Glutaminyl-tRNA(Gln) + 22 Glycyl-tRNA(Gly) + 8 L-Histidyl-tRNA(His) + 38 L-Isoleucyl-tRNA(Ile) + 52 L-Leucyl-tRNA(Leu) + 39 L-Lysine-tRNA (Lys) + 11 L-Methionyl-tRNA (Met) + 17 L-Phenylalanyl-tRNA(Phe) + 23 L-Prolyl-tRNA(Pro) + 36 L-Seryl-tRNA(Ser) + 28 L-Threonyl-tRNA(Thr) + 2 L-Tryptophanyl-tRNA(Trp) + 29 L-Valyl-tRNA(Val) + 35 L-Aspartyl-tRNA(Asp) + 30 L-Glutamyl-tRNA(Glu) → 1974 H+ + 1974 Phosphate + 987 ADP + 987 GDP + 20 tRNA(Tyr) + 21 tRNA(Ala) + 24 tRNA(Arg) + 31 tRNA(Asn) + 7 tRNA(Cys) + 20 tRNA(Gln) + 22 tRNA(Gly) + 8 tRNA(His) + 38 tRNA(Ile) + 52 tRNA(Leu) + 39 tRNA(Lys) + 11 tRNA(Met) + 17 tRNA(Phe) + 23 tRNA(Pro) + 36 tRNA(Ser) + 28 tRNA(Thr) + 2 tRNA(Trp) + 29 tRNA(Val) + 35 tRNA(Asp) + 30 tRNA (Glu) + PAS_chr4_0705_peptide  (cytoplasm)

16135. r_PAS_chr4_0709_peptide_translation
   4294 H2O + 2147 ATP + 2147 GTP + 49 L-Tyrosyl-tRNA(Tyr) + 56 L-Alanyl-tRNA(Ala) + 55 L-Arginyl-tRNA(Arg) + 45 L-Asparaginyl-tRNA(Asn) + 8 L-Cysteinyl-tRNA(Cys) + 28 L-Glutaminyl-tRNA(Gln) + 58 Glycyl-tRNA(Gly) + 18 L-Histidyl-tRNA(His) + 73 L-Isoleucyl-tRNA(Ile) + 97 L-Leucyl-tRNA(Leu) + 90 L-Lysine-tRNA (Lys) + 19 L-Methionyl-tRNA (Met) + 45 L-Phenylalanyl-tRNA(Phe) + 51 L-Prolyl-tRNA(Pro) + 59 L-Seryl-tRNA(Ser) + 62 L-Threonyl-tRNA(Thr) + 23 L-Tryptophanyl-tRNA(Trp) + 82 L-Valyl-tRNA(Val) + 76 L-Aspartyl-tRNA(Asp) + 79 L-Glutamyl-tRNA(Glu) → 4294 H+ + 4294 Phosphate + 2147 ADP + 2147 GDP + 49 tRNA(Tyr) + 56 tRNA(Ala) + 55 tRNA(Arg) + 45 tRNA(Asn) + 8 tRNA(Cys) + 28 tRNA(Gln) + 58 tRNA(Gly) + 18 tRNA(His) + 73 tRNA(Ile) + 97 tRNA(Leu) + 90 tRNA(Lys) + 19 tRNA(Met) + 45 tRNA(Phe) + 51 tRNA(Pro) + 59 tRNA(Ser) + 62 tRNA(Thr) + 23 tRNA(Trp) + 82 tRNA(Val) + 76 tRNA(Asp) + 79 tRNA (Glu) + PAS_chr4_0709_peptide  (cytoplasm)

16136. r_PAS_chr4_0712_peptide_translation
   1866 H2O + 933 ATP + 933 GTP + 24 L-Tyrosyl-tRNA(Tyr) + 31 L-Alanyl-tRNA(Ala) + 13 L-Arginyl-tRNA(Arg) + 18 L-Asparaginyl-tRNA(Asn) + 4 L-Cysteinyl-tRNA(Cys) + 18 L-Glutaminyl-tRNA(Gln) + 18 Glycyl-tRNA(Gly) + 9 L-Histidyl-tRNA(His) + 42 L-Isoleucyl-tRNA(Ile) + 72 L-Leucyl-tRNA(Leu) + 18 L-Lysine-tRNA (Lys) + 6 L-Methionyl-tRNA (Met) + 38 L-Phenylalanyl-tRNA(Phe) + 24 L-Prolyl-tRNA(Pro) + 36 L-Seryl-tRNA(Ser) + 21 L-Threonyl-tRNA(Thr) + 9 L-Tryptophanyl-tRNA(Trp) + 34 L-Valyl-tRNA(Val) + 19 L-Aspartyl-tRNA(Asp) + 12 L-Glutamyl-tRNA(Glu) → 1866 H+ + 1866 Phosphate + 933 ADP + 933 GDP + 24 tRNA(Tyr) + 31 tRNA(Ala) + 13 tRNA(Arg) + 18 tRNA(Asn) + 4 tRNA(Cys) + 18 tRNA(Gln) + 18 tRNA(Gly) + 9 tRNA(His) + 42 tRNA(Ile) + 72 tRNA(Leu) + 18 tRNA(Lys) + 6 tRNA(Met) + 38 tRNA(Phe) + 24 tRNA(Pro) + 36 tRNA(Ser) + 21 tRNA(Thr) + 9 tRNA(Trp) + 34 tRNA(Val) + 19 tRNA(Asp) + 12 tRNA (Glu) + PAS_chr4_0712_peptide  (cytoplasm)

16137. r_PAS_chr4_0730_peptide_translation
   942 H2O + 471 ATP + 471 GTP + 7 L-Tyrosyl-tRNA(Tyr) + 11 L-Alanyl-tRNA(Ala) + 7 L-Arginyl-tRNA(Arg) + 14 L-Asparaginyl-tRNA(Asn) + 5 L-Cysteinyl-tRNA(Cys) + 5 L-Glutaminyl-tRNA(Gln) + 20 Glycyl-tRNA(Gly) + 7 L-Histidyl-tRNA(His) + 16 L-Isoleucyl-tRNA(Ile) + 16 L-Leucyl-tRNA(Leu) + 12 L-Lysine-tRNA (Lys) + 5 L-Methionyl-tRNA (Met) + 16 L-Phenylalanyl-tRNA(Phe) + 11 L-Prolyl-tRNA(Pro) + 11 L-Seryl-tRNA(Ser) + 13 L-Threonyl-tRNA(Thr) + 3 L-Tryptophanyl-tRNA(Trp) + 20 L-Valyl-tRNA(Val) + 15 L-Aspartyl-tRNA(Asp) + 21 L-Glutamyl-tRNA(Glu) → 942 H+ + 942 Phosphate + 471 ADP + 471 GDP + 7 tRNA(Tyr) + 11 tRNA(Ala) + 7 tRNA(Arg) + 14 tRNA(Asn) + 5 tRNA(Cys) + 5 tRNA(Gln) + 20 tRNA(Gly) + 7 tRNA(His) + 16 tRNA(Ile) + 16 tRNA(Leu) + 12 tRNA(Lys) + 5 tRNA(Met) + 16 tRNA(Phe) + 11 tRNA(Pro) + 11 tRNA(Ser) + 13 tRNA(Thr) + 3 tRNA(Trp) + 20 tRNA(Val) + 15 tRNA(Asp) + 21 tRNA (Glu) + PAS_chr4_0730_peptide  (cytoplasm)

16138. r_PAS_chr4_0731_peptide_translation
   1758 H2O + 879 ATP + 879 GTP + 9 L-Tyrosyl-tRNA(Tyr) + 25 L-Alanyl-tRNA(Ala) + 20 L-Arginyl-tRNA(Arg) + 9 L-Asparaginyl-tRNA(Asn) + 4 L-Cysteinyl-tRNA(Cys) + 16 L-Glutaminyl-tRNA(Gln) + 32 Glycyl-tRNA(Gly) + 8 L-Histidyl-tRNA(His) + 33 L-Isoleucyl-tRNA(Ile) + 45 L-Leucyl-tRNA(Leu) + 44 L-Lysine-tRNA (Lys) + 12 L-Methionyl-tRNA (Met) + 9 L-Phenylalanyl-tRNA(Phe) + 26 L-Prolyl-tRNA(Pro) + 28 L-Seryl-tRNA(Ser) + 23 L-Threonyl-tRNA(Thr) + 24 L-Valyl-tRNA(Val) + 31 L-Aspartyl-tRNA(Asp) + 41 L-Glutamyl-tRNA(Glu) → 1758 H+ + 1758 Phosphate + 879 ADP + 879 GDP + 9 tRNA(Tyr) + 25 tRNA(Ala) + 20 tRNA(Arg) + 9 tRNA(Asn) + 4 tRNA(Cys) + 16 tRNA(Gln) + 32 tRNA(Gly) + 8 tRNA(His) + 33 tRNA(Ile) + 45 tRNA(Leu) + 44 tRNA(Lys) + 12 tRNA(Met) + 9 tRNA(Phe) + 26 tRNA(Pro) + 28 tRNA(Ser) + 23 tRNA(Thr) + 24 tRNA(Val) + 31 tRNA(Asp) + 41 tRNA (Glu) + PAS_chr4_0731_peptide  (cytoplasm)

16139. r_PAS_chr4_0732_peptide_translation
   4654 H2O + 2327 ATP + 2327 GTP + 25 L-Tyrosyl-tRNA(Tyr) + 89 L-Alanyl-tRNA(Ala) + 53 L-Arginyl-tRNA(Arg) + 34 L-Asparaginyl-tRNA(Asn) + 20 L-Cysteinyl-tRNA(Cys) + 33 L-Glutaminyl-tRNA(Gln) + 76 Glycyl-tRNA(Gly) + 21 L-Histidyl-tRNA(His) + 97 L-Isoleucyl-tRNA(Ile) + 117 L-Leucyl-tRNA(Leu) + 64 L-Lysine-tRNA (Lys) + 23 L-Methionyl-tRNA (Met) + 47 L-Phenylalanyl-tRNA(Phe) + 47 L-Prolyl-tRNA(Pro) + 96 L-Seryl-tRNA(Ser) + 74 L-Threonyl-tRNA(Thr) + 17 L-Tryptophanyl-tRNA(Trp) + 100 L-Valyl-tRNA(Val) + 57 L-Aspartyl-tRNA(Asp) + 73 L-Glutamyl-tRNA(Glu) → 4654 H+ + 4654 Phosphate + 2327 ADP + 2327 GDP + 25 tRNA(Tyr) + 89 tRNA(Ala) + 53 tRNA(Arg) + 34 tRNA(Asn) + 20 tRNA(Cys) + 33 tRNA(Gln) + 76 tRNA(Gly) + 21 tRNA(His) + 97 tRNA(Ile) + 117 tRNA(Leu) + 64 tRNA(Lys) + 23 tRNA(Met) + 47 tRNA(Phe) + 47 tRNA(Pro) + 96 tRNA(Ser) + 74 tRNA(Thr) + 17 tRNA(Trp) + 100 tRNA(Val) + 57 tRNA(Asp) + 73 tRNA (Glu) + PAS_chr4_0732_peptide  (cytoplasm)